Alanine and Aspartate Metabolism in Anaerosporobacter mobilis DSM 15930
Subsystem of EMBL GEMs Anaerosporobacter mobilis DSM 15930, a genome-scale metabolic model of Anaerosporobacter mobilis DSM 15930. It holds 9 reactions and 11 genes.
The model file names no subsystems; reactions are grouped by the subsystem or pathway that their identifiers have in BiGG, VMH, KEGG or MetaCyc, so a group may be only a fragment of its pathway.

reaction | equation | compartment | EC | gene rule | PMID
ALAR: Alanine racemase | L-Alanine <-> D-Alanine | cytosol | 5.1.1.1 | WP_073290934.1 | -
ALATA_L: L-alanine transaminase | 2-Oxoglutarate + L-Alanine <-> L-Glutamate + Pyruvate | cytosol | 2.6.1.2 | WP_073282876.1 or WP_073287538.1 | -
ASPTA: Aspartate transaminase | 2-Oxoglutarate + L-Aspartate <-> L-Glutamate + Oxaloacetate | cytosol | 2.6.1.1 | WP_073281678.1 or WP_084139266.1 | -
ASPTA6: E L-alanine-alpha-keto acid aminotransferase | L-Alanine + Oxaloacetate <-> L-Aspartate + Pyruvate | cytosol | 2.6.1.12 | WP_073289588.1 | -
ASNS1: Asparagine synthase (glutamine-hydrolysing) | L-Aspartate + ATP + L-Glutamine + H2O -> AMP + L-Asparagine + L-Glutamate + H+ + Diphosphate | cytosol | 6.3.5.4 | WP_073289866.1 | -
ASNN: L-asparaginase | L-Asparagine + H2O -> L-Aspartate + Ammonium | cytosol | 3.5.1.38 | WP_073290003.1 | -
ASNS2: Asparagine synthetase | L-Aspartate + ATP + Ammonium -> AMP + L-Asparagine + H+ + Diphosphate | cytosol | 6.3.1.1 | WP_073290001.1 | -
ASPO1: L-aspartate oxidase | L-Aspartate + H2O + O2 -> Hydrogen peroxide + Ammonium + Oxaloacetate | cytosol | 1.4.3.2 | WP_084139327.1 | -
ASADi: Aspartate semialdehyde dehydrogenase  irreversible | 4-Phospho-L-aspartate + H+ + Nicotinamide adenine dinucleotide phosphate - reduced -> L-Aspartate 4-semialdehyde + Nicotinamide adenine dinucleotide phosphate + Phosphate | cytosol | 1.2.1.11 | WP_073285072.1 | -